Cholesterol metabolism in Streptococcus mutans KK23
Subsystem of AGORA2 Streptococcus mutans KK23, a genome-scale metabolic model of Streptococcus mutans KK23, version 2.01. It holds 5 reactions and 3 genes.

reaction | equation | compartment | EC | gene rule | PMID
Dimethylallyltranstransferase | Dimethylallyl diphosphate + Isopentenyl diphosphate => Geranyl diphosphate + Diphosphate | cytosol | 2.5.1.1 | D818_RS02965 and unknown genes | -
Geranyltranstransferase | Geranyl diphosphate + Isopentenyl diphosphate => Farnesyl diphosphate + Diphosphate | cytosol | 2.5.1.10 | unknown genes and D818_RS02965 and unknown gene) or D818_RS02965 | -
Farnesyltranstransferase (Trans, Trans, Cis-Geranylgeranyl Diphosphate-Generating) | Farnesyl diphosphate + Isopentenyl diphosphate => Diphosphate + trans,trans,cis-Geranylgeranyl diphosphate | cytosol | 2.5.1.- | D818_RS07695 | -
Octaprenyl pyrophosphate synthase | Farnesyl diphosphate + 5 Isopentenyl diphosphate => all-trans-Octaprenyl diphosphate + 5 Diphosphate | cytosol | 2.5.1.90 | - | -
Squalene epoxidase (nad[c]) | H+ + NADH + O2 + squalene => (S)-2,3-epoxysqualene + H2O + NAD+ | cytosol | - | WP_002263434.1 | -

Genes: D818_RS02965, D818_RS07695, WP_002263434.1